Nucleotide salvage pathway in an organism or community that the file does not name
Subsystem of Tepidimicrobiaceae_MAG_09_testmultiplegenomes (TheMEMOLab/SalmonMicrobialGenomeAtlas_SMGA), a genome-scale metabolic model of an organism or community that the file does not name. It holds 4 reactions and 5 genes.

reaction | equation | compartment | EC | gene rule | PMID
ADPT: Adenine Phosphoribosyltransferase | Adenine + 5-Phospho-alpha-D-ribose 1-diphosphate => AMP + Diphosphate | cytosol | 2.4.2.7, 2.4.2.8 | Tepidimicrobiaceae_MAG_09__testmultiplegenomes.RAST.CDS.2159 | -
GUAPRT: Guanine Phosphoribosyltransferase | Guanine + 5-Phospho-alpha-D-ribose 1-diphosphate => GMP + Diphosphate | cytosol | 2.4.2.22, 2.4.2.7, 2.4.2.8 | Tepidimicrobiaceae_MAG_09__testmultiplegenomes.RAST.CDS.881 or Tepidimicrobiaceae_MAG_09__testmultiplegenomes.RAST.CDS.630 | -
HXPRT: Hypoxanthine Phosphoribosyltransferase (Hypoxanthine) | Hypoxanthine + 5-Phospho-alpha-D-ribose 1-diphosphate => IMP + Diphosphate | cytosol | 2.4.2.8 | Tepidimicrobiaceae_MAG_09__testmultiplegenomes.RAST.CDS.881 or Tepidimicrobiaceae_MAG_09__testmultiplegenomes.RAST.CDS.630 | -
UPPRT: uracil phosphoribosyltransferase | 5-Phospho-alpha-D-ribose 1-diphosphate + uracil => Diphosphate + UMP | cytosol | 2.4.2.9 | Tepidimicrobiaceae_MAG_09__testmultiplegenomes.RAST.CDS.1430 and Tepidimicrobiaceae_MAG_09__testmultiplegenomes.RAST.CDS.124 | -

Genes: Tepidimicrobiaceae_MAG_09__testmultiplegenomes.RAST.CDS.2159, Tepidimicrobiaceae_MAG_09__testmultiplegenomes.RAST.CDS.881, Tepidimicrobiaceae_MAG_09__testmultiplegenomes.RAST.CDS.630, Tepidimicrobiaceae_MAG_09__testmultiplegenomes.RAST.CDS.1430, Tepidimicrobiaceae_MAG_09__testmultiplegenomes.RAST.CDS.124